Arginine and proline metabolism - Salmonella enterica subsp. enterica serovar Newport SL254
KEGG pathway see00330
Organism: Salmonella enterica subsp. enterica serovar Newport SL254 (Prokaryotes > Bacteria > Enterobacteria > Salmonella)
Projected from a reference pathway through KEGG orthologs, so not all of it need apply to this organism.
Class: Metabolism > Amino acid metabolism

[Arginine succinyltransferase pathway, arginine => glutamate (module M00879, complete in this genome)]
(1) L-Arginine => N2-Succinyl-L-arginine. Succinyl-CoA + L-Arginine <=> CoA + N2-Succinyl-L-arginine (R00832, EC 2.3.1.109). Catalysed by arginine N-succinyltransferase: astA (SNSL254_A1416).
(2) N2-Succinyl-L-arginine => N2-Succinyl-L-ornithine. N2-Succinyl-L-arginine + 2 H2O <=> N2-Succinyl-L-ornithine + CO2 + 2 Ammonia (R04189, EC 3.5.3.23). Catalysed by succinylarginine dihydrolase: astB (SNSL254_A1418).
(3) N2-Succinyl-L-ornithine => N-Succinyl-L-glutamate 5-semialdehyde. N2-Succinyl-L-ornithine + 2-Oxoglutarate <=> N-Succinyl-L-glutamate 5-semialdehyde + L-Glutamate (R04217, EC 2.6.1.81). Catalysed by succinylornithine aminotransferase: SNSL254_A1415.
(4) N-Succinyl-L-glutamate 5-semialdehyde => N-Succinyl-L-glutamate. N-Succinyl-L-glutamate 5-semialdehyde + NAD+ + H2O <=> N-Succinyl-L-glutamate + NADH + H+ (R05049, EC 1.2.1.71). Catalysed by succinylglutamic semialdehyde dehydrogenase: astD (SNSL254_A1417).
(5) N-Succinyl-L-glutamate => L-Glutamate. N-Succinyl-L-glutamate + H2O <=> L-Glutamate + Succinate (R00411, EC 3.5.1.96). Catalysed by succinylglutamate desuccinylase: astE (SNSL254_A1419).

[Polyamine biosynthesis, arginine => agmatine => putrescine => spermidine (module M00133, complete in this genome)]
(1) L-Arginine => Agmatine. L-Arginine <=> Agmatine + CO2 (R00566, EC 4.1.1.19). Catalysed by arginine decarboxylase: adiA (SNSL254_A4642); arginine decarboxylase: speA (SNSL254_A3333).
(2) Agmatine => Putrescine. Agmatine + H2O <=> Putrescine + Urea (R01157, EC 3.5.3.11). Catalysed by agmatinase: speB (SNSL254_A3324).
(3) New starting compound: S-Adenosyl-L-methionine => S-Adenosylmethioninamine. S-Adenosyl-L-methionine + H+ <=> S-Adenosylmethioninamine + CO2 (R00178, EC 4.1.1.50). Catalysed by S-adenosylmethionine decarboxylase: speD (SNSL254_A0181).
(4) S-Adenosylmethioninamine + Putrescine => Spermidine. S-Adenosylmethioninamine + Putrescine <=> 5'-Methylthioadenosine + Spermidine (R01920, EC 2.5.1.16). Catalysed by spermidine synthase: speE (SNSL254_A0182).

[Proline biosynthesis, glutamate => proline (module M00015, complete in this genome)]
(1) L-Glutamate => L-Glutamyl 5-phosphate. ATP + L-Glutamate <=> ADP + L-Glutamyl 5-phosphate (R00239, EC 2.7.2.11). Catalysed by glutamate 5-kinase: proB (SNSL254_A0362).
(2) L-Glutamyl 5-phosphate => L-Glutamate 5-semialdehyde. L-Glutamate 5-semialdehyde + Orthophosphate + NADP+ <=> L-Glutamyl 5-phosphate + NADPH + H+ (R03313, EC 1.2.1.41). Catalysed by glutamate-5-semialdehyde dehydrogenase: proA (SNSL254_A0363).
(3) L-Glutamate 5-semialdehyde <=> (S)-1-Pyrroline-5-carboxylate. L-Glutamate 5-semialdehyde <=> (S)-1-Pyrroline-5-carboxylate + H2O (R03314). Non-enzymatic.
(4) (S)-1-Pyrroline-5-carboxylate <=> L-Proline. L-Proline + NADP+ <=> (S)-1-Pyrroline-5-carboxylate + NADPH + H+ (R01251, EC 1.5.1.2). Catalysed by pyrroline-5-carboxylate reductase: proC (SNSL254_A0428).

[Proline degradation, proline => glutamate (module M00970, complete in this genome)]
(1) L-Proline => (S)-1-Pyrroline-5-carboxylate. L-Proline + Quinone <=> (S)-1-Pyrroline-5-carboxylate + Hydroquinone (R01253, EC 1.5.5.2). Catalysed by RHH-type transcriptional regulator, proline utilization regulon repressor / proline dehydrogenase / delta 1-pyrroline-5-carboxylate dehydrogenase: SNSL254_A1218.
(2) (S)-1-Pyrroline-5-carboxylate <=> L-Glutamate 5-semialdehyde. L-Glutamate 5-semialdehyde <=> (S)-1-Pyrroline-5-carboxylate + H2O (R03314). Non-enzymatic.
(3) L-Glutamate 5-semialdehyde => L-Glutamate. L-Glutamate 5-semialdehyde + NADP+ + H2O <=> L-Glutamate + NADPH + H+ (R13148, EC 1.2.1.88). Catalysed by RHH-type transcriptional regulator, proline utilization regulon repressor / proline dehydrogenase / delta 1-pyrroline-5-carboxylate dehydrogenase: SNSL254_A1218.

[Further reactions]
* gamma-L-Glutamylputrescine => gamma-Glutamyl-gamma-aminobutyraldehyde. gamma-L-Glutamylputrescine + H2O + Oxygen <=> gamma-Glutamyl-gamma-aminobutyraldehyde + Ammonia + Hydrogen peroxide (R07415, EC 1.4.3.-). Catalysed by gamma-glutamylputrescine oxidase: SNSL254_A3378.
* (S)-1-Pyrroline-5-carboxylate <=> L-Proline. L-Proline + NAD+ <=> (S)-1-Pyrroline-5-carboxylate + NADH + H+ (R01248, EC 1.5.1.2). Catalysed by pyrroline-5-carboxylate reductase: proC.
* L-Ornithine => Putrescine. L-Ornithine <=> Putrescine + CO2 (R00670, EC 4.1.1.17). Catalysed by ornithine decarboxylase: SNSL254_A0761, speC (SNSL254_A3363).
* 4-Aminobutyraldehyde => 4-Aminobutanoate. 4-Aminobutyraldehyde + NAD+ + H2O <=> 4-Aminobutanoate + NADH + H+ (R02549, EC 1.2.1.19). Catalysed by aminobutyraldehyde dehydrogenase: ydcW (SNSL254_A1712).
* Putrescine => N-Acetylputrescine. Acetyl-CoA + Putrescine <=> CoA + N-Acetylputrescine (R01154, EC 2.3.1.57). Catalysed by diamine N-acetyltransferase: speG (SNSL254_A1613).
* Putrescine => 4-Aminobutyraldehyde. Putrescine + 2-Oxoglutarate <=> 4-Aminobutyraldehyde + L-Glutamate (R01155, EC 2.6.1.82). Catalysed by putrescine aminotransferase: ygjG (SNSL254_A3479).
* Creatinine => N-Methylhydantoin. Creatinine + H2O <=> N-Methylhydantoin + Ammonia (R02922, EC 3.5.4.21). Catalysed by cytosine/creatinine deaminase: SNSL254_A3597.
* L-Glutamate 5-semialdehyde => L-Glutamate. L-Glutamate 5-semialdehyde + NAD+ + H2O <=> L-Glutamate + NADH + H+ (R00245, EC 1.2.1.88). Catalysed by RHH-type transcriptional regulator, proline utilization regulon repressor / proline dehydrogenase / delta 1-pyrroline-5-carboxylate dehydrogenase: SNSL254_A1218.
* (S)-1-Pyrroline-5-carboxylate => L-Glutamate. (S)-1-Pyrroline-5-carboxylate + NAD+ + 2 H2O <=> L-Glutamate + NADH + H+ (R00707, EC 1.2.1.88). Catalysed by RHH-type transcriptional regulator, proline utilization regulon repressor / proline dehydrogenase / delta 1-pyrroline-5-carboxylate dehydrogenase: SNSL254_A1218.
* L-1-Pyrroline-3-hydroxy-5-carboxylate => Hydroxyproline. Hydroxyproline + NAD+ <=> L-1-Pyrroline-3-hydroxy-5-carboxylate + NADH + H+ (R03291, EC 1.5.1.2). Catalysed by pyrroline-5-carboxylate reductase: proC.
* L-1-Pyrroline-3-hydroxy-5-carboxylate => Hydroxyproline. Hydroxyproline + NADP+ <=> L-1-Pyrroline-3-hydroxy-5-carboxylate + NADPH + H+ (R03293, EC 1.5.1.2). Catalysed by pyrroline-5-carboxylate reductase: proC.
* L-4-Hydroxyglutamate semialdehyde => L-erythro-4-Hydroxyglutamate. L-erythro-4-Hydroxyglutamate + NADH + H+ <=> L-4-Hydroxyglutamate semialdehyde + NAD+ + H2O (R05051, EC 1.2.1.88). Catalysed by RHH-type transcriptional regulator, proline utilization regulon repressor / proline dehydrogenase / delta 1-pyrroline-5-carboxylate dehydrogenase: SNSL254_A1218.
* L-erythro-4-Hydroxyglutamate => (4R)-4-Hydroxy-2-oxoglutarate. L-erythro-4-Hydroxyglutamate + 2-Oxoglutarate <=> (4R)-4-Hydroxy-2-oxoglutarate + L-Glutamate (R05052, EC 2.6.1.1). Catalysed by aspartate aminotransferase: aspC (SNSL254_A1031).
* L-1-Pyrroline-3-hydroxy-5-carboxylate => L-erythro-4-Hydroxyglutamate. L-1-Pyrroline-3-hydroxy-5-carboxylate + NAD+ + 2 H2O <=> L-erythro-4-Hydroxyglutamate + NADH + H+ (R04444, EC 1.2.1.88). Catalysed by RHH-type transcriptional regulator, proline utilization regulon repressor / proline dehydrogenase / delta 1-pyrroline-5-carboxylate dehydrogenase: SNSL254_A1218.
* L-1-Pyrroline-3-hydroxy-5-carboxylate => L-erythro-4-Hydroxyglutamate. L-1-Pyrroline-3-hydroxy-5-carboxylate + NADP+ + 2 H2O <=> L-erythro-4-Hydroxyglutamate + NADPH + H+ (R04445, EC 1.2.1.88). Catalysed by RHH-type transcriptional regulator, proline utilization regulon repressor / proline dehydrogenase / delta 1-pyrroline-5-carboxylate dehydrogenase: SNSL254_A1218.

[Modules complete in this genome]
* Polyamine biosynthesis, arginine => agmatine => putrescine => spermidine (M00133)
* Proline biosynthesis, glutamate => proline (M00015)
* Arginine succinyltransferase pathway, arginine => glutamate (M00879)
* Proline degradation, proline => glutamate (M00970)
